One subsystem of Sacccaromyces (27410/group-assignment-2021-Group-69420-lycopene-production-in-S.cerevisiae), a genome-scale metabolic model of an organism or community that the file does not name: 17 reactions and 10 genes.
The model file names no subsystems; reactions are grouped by the subsystem or pathway that their identifiers have in BiGG, VMH, KEGG or MetaCyc, so a group may be only a fragment of its pathway.

- Calcium [cytosol] + H+ [periplasm] => H+ [cytosol] + Calcium [periplasm]. Calcium (Ca+2) transport out via proton antiport (periplasm), encoded by NP_010155.1.
- Calcium [cytosol] + Sodium [periplasm] <=> Sodium [cytosol] + Calcium [periplasm]. Calcium / sodium antiporter (1:1), encoded by NP_010075.1.
- H+ [cytosol] + 2 Chloride [periplasm] => 2 Chloride [cytosol] + H+ [periplasm]. Chloride transport out via proton antiport (2:1) (periplasm), encoded by NP_012574.1.
- 4 Cu+ + 4 H+ + O2 => 4 Cu2+ + 2 H2O in the periplasm. Cuprous Oxidase (Cu+1) (EC 1.16.3), encoded by NP_010794.3.
- Nitrous oxide [periplasm] <=> Nitrous oxide [cytosol]. Nitrious oxide transport (diffusion), spontaneous (no gene).
- Sodium [cytosol] + H+ [periplasm] => H+ [cytosol] + Sodium [periplasm]. Sodium transport out via proton antiport (cytoplasm to periplasm), encoded by NP_012441.1.
- Ammonium [periplasm] <=> Ammonium [cytosol]. Ammonia reversible transport (periplasm), spontaneous (no gene).
- H+ [periplasm] + Nitrite [periplasm] <=> H+ [cytosol] + Nitrite [cytosol]. Nitrite transport in via proton symport, reversible (periplasm), no gene assigned.
- O2 [periplasm] <=> O2 [cytosol]. O2 transport via diffusion (periplasm), spontaneous (no gene).
- ATP [cytosol] + H2O [cytosol] + Co2+ [periplasm] => ADP [cytosol] + Co2+ [cytosol] + H+ [cytosol] + Phosphate [cytosol]. Cobalt II transport via ABC system periplasm I, encoded by NP_116664.1.
- Co2+ [cytosol] + H+ [periplasm] => H+ [cytosol] + Co2+ [periplasm]. Cobalt (Co+2) transport out via proton antiport (periplasm), encoded by NP_010491.4 or NP_013970.1.
- Mn2+ [cytosol] + H+ [periplasm] => H+ [cytosol] + Mn2+ [periplasm]. Manganese (Mn+2) transport out via proton antiport (periplasm), encoded by NP_010491.4 or NP_013970.1.
- ATP [cytosol] + H2O [cytosol] + Mn2+ [periplasm] => ADP [cytosol] + H+ [cytosol] + Mn2+ [cytosol] + Phosphate [cytosol]. Manganese Mn2 transport via ABC system periplasm (EC 3.6.3.35), encoded by NP_015098.1.
- Nickel [cytosol] + H+ [periplasm] => H+ [cytosol] + Nickel [periplasm]. Nickle (Ni+2) transport out via proton antiport (periplasm), encoded by NP_010491.4 or NP_013970.1.
- ATP [cytosol] + H2O [cytosol] + Nickel [periplasm] => ADP [cytosol] + H+ [cytosol] + Nickel [cytosol] + Phosphate [cytosol]. Nickel transport via ABC system (uptake, periplasm) (EC 3.6.3.24), encoded by NP_116664.1.
- Zinc [cytosol] + H+ [periplasm] => H+ [cytosol] + Zinc [periplasm]. Zinc (Zn+2) transport out via proton antiport (periplasm), encoded by NP_010491.4 or NP_013970.1.
- ATP [cytosol] + H2O [cytosol] + Zinc [periplasm] => ADP [cytosol] + H+ [cytosol] + Phosphate [cytosol] + Zinc [cytosol]. Zinc (Zn+2) transport via ABC system (periplasm) (EC 3.6.3.5), encoded by NP_010953.1 or NP_116664.1.

Subsystem: Inorganic Ion Transport and Metabolism